One subsystem of 871324.0 (lanl/friendlyNets), a genome-scale metabolic model of Bacteroides stercorirosoris: 7 reactions and 5 genes.
The model file names no subsystems; reactions are grouped by the subsystem or pathway that their identifiers have in BiGG, VMH, KEGG or MetaCyc, so a group may be only a fragment of its pathway.

reaction | equation | compartment | EC | gene rule | PMID
ATP:4-amino-5-hydroxymethyl-2-methylpyrimidine 5-phosphotransferase | Toxopyrimidine + ATP -> 4-Amino-5-phosphomethyl-2-methylpyrimidine + ADP + H+ | cytosol | 2.7.1.49 | WP_025833414.1 | -
ATP:4-amino-2-methyl-5-phosphomethylpyrimidine phosphotransferase | ATP + H+ + 4-Amino-5-phosphomethyl-2-methylpyrimidine -> ADP + 4-Amino-2-methyl-5-diphosphomethylpyrimidine | cytosol | 2.7.4.7 | WP_025833414.1 | -
2-methyl-4-amino-5-hydroxymethylpyrimidine-diphosphate:4-methyl-5-(2-phosphoethyl)-thiazole 2-methyl-4-aminopyridine-5-methenyltransferase | 4-Methyl-5--2-phosphoethyl-thiazole + 4-Amino-2-methyl-5-diphosphomethylpyrimidine -> Thiamine phosphate + PPi | cytosol | 2.5.1.3 | WP_117986934.1 | -
thiamine-phosphate diphosphorylase | 2 H+ + 4-Amino-2-methyl-5-diphosphomethylpyrimidine + 2-(2-Carboxy-4-methylthiazol-5-yl)ethyl phosphate -> CO2 + PPi + Thiamine phosphate | cytosol | 2.5.1.3 | WP_117986934.1 | -
ATP:thiamine diphosphotransferase | Thiamin + ATP -> TPP + AMP + H+ | cytosol | 2.7.6.2 | WP_181999532.1 | -
2-(2-carboxy-4-methylthiazol-5-yl)ethyl phosphate isomerase | (2R,5Z)-4-methyl-5-[2-(phosphonatooxy)ethylidene]-2,5-dihydro-1,3-thiazole-2-carboxylate -> 2-(2-Carboxy-4-methylthiazol-5-yl)ethyl phosphate | cytosol | 5.3.99.10 | WP_025833416.1 or WP_025835191.1 | -
1-Deoxy-D-xylulose-5-phosphate pyruvate-lyase (carboxylating) | Pyruvate + H+ + Glyceraldehyde3-phosphate -> CO2 + 1-deoxy-D-xylulose5-phosphate | cytosol | 2.2.1.7 | - | -

Genes: WP_117986934.1, WP_025833414.1, WP_181999532.1, WP_025833416.1, WP_025835191.1

Subsystem: Thiamine metabolism